SRR9274575.asm1 (Gibbons-Lab/2021_microbiome_course_data): Metabolite Repair
Organism: an organism or community that the file does not name
8 reactions and 1 gene.
The model file names no subsystems; reactions are grouped by the subsystem or pathway that their identifiers have in BiGG, VMH, KEGG or MetaCyc, so a group may be only a fragment of its pathway.

1. NADH hydratase (NADHHR)
   H2O + NADH => (R)-NADHX  (cytosol)
   Genes: k141_5_65 (can also be spontaneous)

2. NADHX epimerase (NADHXE)
   Adenosine 5'-(3-{5-[(2S)-5-carbamoyl-2-hydroxy-3,4-dihydropyridin-1-yl]-5-deoxy-?-D-ribofuranosyl} dihydrogen diphosphate) <=> (R)-NADHX  (cytosol)

3. NADH hydratase (NADHHS)
   H2O + NADH => Adenosine 5'-(3-{5-[(2S)-5-carbamoyl-2-hydroxy-3,4-dihydropyridin-1-yl]-5-deoxy-?-D-ribofuranosyl} dihydrogen diphosphate)  (cytosol)
   Genes: k141_5_65 (can also be spontaneous)

4. NADHX dehydratase (NADHXD)
   ADP + Adenosine 5'-(3-{5-[(2S)-5-carbamoyl-2-hydroxy-3,4-dihydropyridin-1-yl]-5-deoxy-?-D-ribofuranosyl} dihydrogen diphosphate) => AMP + H+ + NADH + Phosphate  (cytosol)

5. NADPH hydratase (NADPHHR)
   H2O + NADPH => (R)-NADPHX  (cytosol)
   Genes: k141_5_65 (can also be spontaneous)

6. NADPHX epimerase (NADPHXE)
   (R)-NADPHX <=> (S)-NADPHX  (cytosol)

7. NADPHX dehydratase (NADPHXD)
   ADP + (S)-NADPHX => AMP + H+ + NADPH + Phosphate  (cytosol)

8. NADPH hydratase (NADPHHS)
   H2O + NADPH => (S)-NADPHX  (cytosol)
   Genes: k141_5_65 (can also be spontaneous)